Pathway: Metabolic pathways - Legionella oakridgensis (part 4 of 6)
KEGG pathway lok01100
Organism: Legionella oakridgensis (Prokaryotes > Bacteria > other Gammaproteobacteria > Legionella)
The steps and any description are KEGG's general ones. This genome's genes are matched to them by orthology.

Adenine ribonucleotide degradation, AMP => Urate (module M00958, partly present)
Step 5: Inosine <=> Hypoxanthine. Inosine + Orthophosphate <=> Hypoxanthine + alpha-D-Ribose 1-phosphate (R01863, EC 2.4.2.1). Catalysed by purine-nucleoside phosphorylase: Loa_01779; purine-nucleoside/S-methyl-5'-thioadenosine phosphorylase / adenosine deaminase: Loa_01945.
Step 6: Hypoxanthine <=> Xanthine. Reaction R01768 or R01769. No gene is listed for this step.
Step 7: Xanthine <=> Urate. Reaction R02103 or R02107. No gene is listed for this step.

UDP-ManNAc3NAcA biosynthesis, UDP-GlcNAc => UDP-ManNAc3NAcA (module M01035, partly present)
Step 1: UDP-N-acetyl-alpha-D-glucosamine <=> UDP-N-acetyl-2-amino-2-deoxy-D-glucuronate. UDP-N-acetyl-alpha-D-glucosamine + 2 NAD+ + H2O <=> UDP-N-acetyl-2-amino-2-deoxy-D-glucuronate + 2 NADH + 2 H+ (R00421, EC 1.1.1.136). Catalysed by UDP-N-acetyl-D-glucosamine/UDP-N-acetyl-D-galactosamine dehydrogenase: Loa_01001; UDP-N-acetyl-D-glucosamine dehydrogenase: Loa_02108.
Step 2: UDP-N-acetyl-2-amino-2-deoxy-D-glucuronate <=> UDP-2-acetamido-2-deoxy-alpha-D-ribo-hex-3-uluronate. UDP-N-acetyl-2-amino-2-deoxy-D-glucuronate + NAD+ <=> UDP-2-acetamido-2-deoxy-alpha-D-ribo-hex-3-uluronate + NADH + H+ (R10140, EC 1.1.1.335). Catalysed by UDP-N-acetyl-2-amino-2-deoxyglucuronate dehydrogenase: Loa_02107.
Step 3: UDP-2-acetamido-2-deoxy-alpha-D-ribo-hex-3-uluronate <=> UDP-2-acetamido-3-amino-2,3-dideoxy-alpha-D-glucuronate. UDP-2-acetamido-2-deoxy-alpha-D-ribo-hex-3-uluronate + L-Glutamate <=> UDP-2-acetamido-3-amino-2,3-dideoxy-alpha-D-glucuronate + 2-Oxoglutarate (R10141, EC 2.6.1.98). Catalysed by UDP-2-acetamido-2-deoxy-ribo-hexuluronate aminotransferase: Loa_02109.
Step 4: UDP-2-acetamido-3-amino-2,3-dideoxy-alpha-D-glucuronate <=> UDP-2,3-diacetamido-2,3-dideoxy-alpha-D-glucuronate. Acetyl-CoA + UDP-2-acetamido-3-amino-2,3-dideoxy-alpha-D-glucuronate <=> CoA + UDP-2,3-diacetamido-2,3-dideoxy-alpha-D-glucuronate (R10100, EC 2.3.1.201). Catalysed by UDP-2-acetamido-3-amino-2,3-dideoxy-glucuronate N-acetyltransferase: Loa_02106.
Step 5: UDP-2,3-diacetamido-2,3-dideoxy-alpha-D-glucuronate <=> UDP-2,3-diacetamido-2,3-dideoxy-alpha-D-mannuronate. Reaction R09600. No gene is listed for this step.

C1-unit interconversion, prokaryotes (module M00140, partly present)
Step 1: Tetrahydrofolate <=> 5,10-Methylenetetrahydrofolate. 5,10-Methylenetetrahydrofolate + Glycine + H2O <=> Tetrahydrofolate + L-Serine (R00945, EC 2.1.2.1). Catalysed by glycine hydroxymethyltransferase: Loa_01021.
Step 2: 5,10-Methylenetetrahydrofolate <=> 5,10-Methenyltetrahydrofolate. 5,10-Methylenetetrahydrofolate + NADP+ <=> 5,10-Methenyltetrahydrofolate + NADPH (R01220, EC 1.5.1.5). Catalysed by methylenetetrahydrofolate dehydrogenase (NADP+) / methenyltetrahydrofolate cyclohydrolase: Loa_01961.
Step 3: 5,10-Methenyltetrahydrofolate <=> 10-Formyltetrahydrofolate. 5,10-Methenyltetrahydrofolate + H2O <=> 10-Formyltetrahydrofolate + H+ (R01655, EC 3.5.4.9). Catalysed by methylenetetrahydrofolate dehydrogenase (NADP+) / methenyltetrahydrofolate cyclohydrolase: Loa_01961.
Step 4: 10-Formyltetrahydrofolate <=> Tetrahydrofolate. Reaction R00943. No gene is listed for this step.

Assimilatory sulfate reduction, sulfate => H2S (module M00176, partly present)
Step 1: Sulfate <=> Adenylyl sulfate. ATP + Sulfate <=> Diphosphate + Adenylyl sulfate (R00529, EC 2.7.7.4). Catalysed by bifunctional enzyme CysN/CysC: Loa_00068; sulfate adenylyltransferase subunit 2: Loa_00069.
Step 2: Adenylyl sulfate <=> 3'-Phosphoadenylyl sulfate. ATP + Adenylyl sulfate <=> ADP + 3'-Phosphoadenylyl sulfate (R00509, EC 2.7.1.25). Catalysed by bifunctional enzyme CysN/CysC: Loa_00068.
Step 3: 3'-Phosphoadenylyl sulfate <=> Sulfite. Thioredoxin + 3'-Phosphoadenylyl sulfate <=> Thioredoxin disulfide + Sulfite + Adenosine 3',5'-bisphosphate (R02021, EC 1.8.4.8). Catalysed by phosphoadenosine phosphosulfate reductase: Loa_00054.
Step 4: Sulfite <=> Hydrogen sulfide. Reaction R00858 or R00859. No gene is listed for this step.

Arginine succinyltransferase pathway, arginine => glutamate (module M00879, partly present)
Step 1: L-Arginine <=> N2-Succinyl-L-arginine. Succinyl-CoA + L-Arginine <=> CoA + N2-Succinyl-L-arginine (R00832, EC 2.3.1.109). Catalysed by arginine N-succinyltransferase: Loa_01702.
Step 2: N2-Succinyl-L-arginine <=> N2-Succinyl-L-ornithine. N2-Succinyl-L-arginine + 2 H2O <=> N2-Succinyl-L-ornithine + CO2 + 2 Ammonia (R04189, EC 3.5.3.23). Catalysed by succinylarginine dihydrolase: Loa_01705, Loa_01706.
Step 3: N2-Succinyl-L-ornithine <=> N-Succinyl-L-glutamate 5-semialdehyde. Reaction R04217. No gene is listed for this step.
Step 4: N-Succinyl-L-glutamate 5-semialdehyde <=> N-Succinyl-L-glutamate. N-Succinyl-L-glutamate 5-semialdehyde + NAD+ + H2O <=> N-Succinyl-L-glutamate + NADH + H+ (R05049, EC 1.2.1.71). Catalysed by succinylglutamic semialdehyde dehydrogenase: Loa_01704.
Step 5: N-Succinyl-L-glutamate <=> L-Glutamate. Reaction R00411. No gene is listed for this step.

Guanine ribonucleotide degradation, GMP => Urate (module M00959, partly present)
Step 1: GMP <=> Guanosine. GMP + H2O <=> Guanosine + Orthophosphate (R01227, EC 3.1.3.5). Catalysed by 5'/3'-nucleotidase: surE.
Step 2: Guanosine <=> Guanine. Guanosine + Orthophosphate <=> Guanine + alpha-D-Ribose 1-phosphate (R02147, EC 2.4.2.1). Catalysed by purine-nucleoside phosphorylase: Loa_01779; purine-nucleoside/S-methyl-5'-thioadenosine phosphorylase / adenosine deaminase: Loa_01945.
Step 3: Guanine <=> Xanthine. Guanine + H2O <=> Xanthine + Ammonia (R01676, EC 3.5.4.3). Catalysed by guanine deaminase: Loa_02620.
Step 4: Xanthine <=> Urate. Reaction R02103 or R02107. No gene is listed for this step.

Thiamine biosynthesis, archaea, AIR (+ NAD+) => TMP/TPP (module M00896, partly present)
Step 1: Glycine + NAD+ <=> ADP-5-ethyl-4-methylthiazole-2-carboxylate. Reaction R12026. No gene is listed for this step.
Step 2: ADP-5-ethyl-4-methylthiazole-2-carboxylate <=> 2-(2-Carboxy-4-methylthiazol-5-yl)ethyl phosphate. Reaction R10711. No gene is listed for this step.
Step 3: New starting compound: Aminoimidazole ribotide <=> 4-Amino-2-methyl-5-(phosphooxymethyl)pyrimidine. Reaction R03472. No gene is listed for this step.
Step 4: 4-Amino-2-methyl-5-(phosphooxymethyl)pyrimidine <=> 4-Amino-5-hydroxymethyl-2-methylpyrimidine diphosphate. Reaction R04509 (Loa_01484), as in step 3 of module M00899.
Step 5: 4-Amino-5-hydroxymethyl-2-methylpyrimidine diphosphate + 2-(2-Carboxy-4-methylthiazol-5-yl)ethyl phosphate <=> Thiamin monophosphate. 4-Amino-5-hydroxymethyl-2-methylpyrimidine diphosphate + 2-(2-Carboxy-4-methylthiazol-5-yl)ethyl phosphate <=> Thiamin monophosphate + Diphosphate + CO2 (R10712, EC 2.5.1.3). Catalysed by thiamine-phosphate pyrophosphorylase: Loa_01482.
Step 6: Thiamin monophosphate <=> Thiamin diphosphate. ATP + Thiamin monophosphate <=> ADP + Thiamin diphosphate (R00617, EC 2.7.4.16). Catalysed by thiamine-monophosphate kinase: Loa_01024.

UDP-MurNAc biosynthesis, anhMurNAc => UDP-MurNAc (module M00996, partly present)
Step 1: 1,6-Anhydro-N-acetyl-beta-muramate <=> N-Acetylmuramic acid 6-phosphate. ATP + 1,6-Anhydro-N-acetyl-beta-muramate + H2O <=> ADP + N-Acetylmuramic acid 6-phosphate (R12755, EC 2.7.1.170). Catalysed by anhydro-N-acetylmuramic acid kinase: Loa_01135.
Step 2: N-Acetylmuramic acid 6-phosphate <=> N-Acetylmuramate. Reaction R11785. No gene is listed for this step.
Step 3: N-Acetylmuramate <=> N-Acetylmuramic acid alpha-1-phosphate. N-Acetylmuramate + ATP <=> N-Acetylmuramic acid alpha-1-phosphate + ADP (R11024, EC 2.7.1.221). Catalysed by N-acetylmuramate 1-kinase: Loa_00360.
Step 4: N-Acetylmuramic acid alpha-1-phosphate <=> UDP-N-acetylmuramate. N-Acetylmuramic acid alpha-1-phosphate + UTP <=> UDP-N-acetylmuramate + Diphosphate (R11025, EC 2.7.7.99). Catalysed by N-acetyl-alpha-D-muramate 1-phosphate uridylyltransferase: Loa_00359.

dTDP-D-Fuc4NAc biosynthesis, Glc-1P => dTDP-D-Fuc4NAc (module M01025, partly present)
Step 1: D-Glucose 1-phosphate <=> dTDP-glucose. dTTP + D-Glucose 1-phosphate <=> Diphosphate + dTDP-glucose (R02328, EC 2.7.7.24). Catalysed by glucose-1-phosphate thymidylyltransferase: Loa_02082.
Step 2: dTDP-glucose <=> dTDP-4-oxo-6-deoxy-D-glucose. dTDP-glucose <=> dTDP-4-oxo-6-deoxy-D-glucose + H2O (R06513, EC 4.2.1.46). Catalysed by dTDP-glucose 4,6-dehydratase: Loa_02081.
Step 3: dTDP-4-oxo-6-deoxy-D-glucose <=> dTDP-4-amino-4,6-dideoxy-D-galactose. dTDP-4-amino-4,6-dideoxy-D-galactose + 2-Oxoglutarate <=> dTDP-4-oxo-6-deoxy-D-glucose + L-Glutamate (R04438, EC 2.6.1.59). Catalysed by dTDP-4-amino-4,6-dideoxygalactose transaminase: Loa_02080.
Step 4: dTDP-4-amino-4,6-dideoxy-D-galactose <=> dTDP-4-acetamido-4,6-dideoxy-alpha-D-galactose. Reaction R10142. No gene is listed for this step.

Methionine degradation (module M00035, partly present)
Step 1: L-Methionine <=> S-Adenosyl-L-methionine. Orthophosphate + Diphosphate + S-Adenosyl-L-methionine <=> ATP + L-Methionine + H2O (R00177, EC 2.5.1.6). Catalysed by S-adenosylmethionine synthetase: Loa_02298.
Step 2: S-Adenosyl-L-methionine <=> S-Adenosyl-L-homocysteine. Reaction R04858. No gene is listed for this step.
Step 3: S-Adenosyl-L-homocysteine <=> L-Homocysteine. S-Adenosyl-L-homocysteine + H2O <=> Adenosine + L-Homocysteine (R00192, EC 3.13.2.1). Catalysed by adenosylhomocysteinase: Loa_01921, Loa_02297.
Step 4: L-Serine + L-Homocysteine <=> L-Cystathionine. Reaction R01290. No gene is listed for this step.

Polyamine biosynthesis, arginine => agmatine => putrescine => spermidine (module M00133, partly present)
Step 1: L-Arginine <=> Agmatine. L-Arginine <=> Agmatine + CO2 (R00566, EC 4.1.1.19). Catalysed by arginine decarboxylase: Loa_02220.
Step 2: Agmatine <=> Putrescine. Reaction R01157. No gene is listed for this step.
Step 3: New starting compound: S-Adenosyl-L-methionine <=> S-Adenosylmethioninamine. Reaction R00178. No gene is listed for this step.
Step 4: S-Adenosylmethioninamine + Putrescine <=> Spermidine. S-Adenosylmethioninamine + Putrescine <=> 5'-Methylthioadenosine + Spermidine (R01920, EC 2.5.1.16). Catalysed by spermidine synthase: Loa_01707.

UDP-Glc biosynthesis, Glc => UDP-Glc (module M00549, partly present)
Step 1: alpha-D-Glucose <=> alpha-D-Glucose 6-phosphate. Reaction R01786 or R02189. No gene is listed for this step.
Step 2: alpha-D-Glucose 6-phosphate <=> D-Glucose 1-phosphate. D-Glucose 1-phosphate <=> alpha-D-Glucose 6-phosphate (R00959, EC 5.4.2.2). Catalysed by phosphomannomutase / phosphoglucomutase: Loa_00702.
Step 3: D-Glucose 1-phosphate <=> UDP-glucose. UTP + D-Glucose 1-phosphate <=> Diphosphate + UDP-glucose (R00289, EC 2.7.7.9). Catalysed by UTP--glucose-1-phosphate uridylyltransferase: Loa_01145.

Phosphatidylethanolamine (PE) biosynthesis, PA => PS => PE (module M00093, partly present)
Step 1: Phosphatidate <=> CDP-diacylglycerol. Reaction R01799. No gene is listed for this step.
Step 2: CDP-diacylglycerol <=> Phosphatidylserine. CDP-diacylglycerol + L-Serine <=> CMP + Phosphatidylserine (R01800, EC 2.7.8.8). Catalysed by CDP-diacylglycerol---serine O-phosphatidyltransferase: Loa_00791.
Step 3: Phosphatidylserine <=> Phosphatidylethanolamine. Phosphatidylserine <=> Phosphatidylethanolamine + CO2 (R02055, EC 4.1.1.65). Catalysed by phosphatidylserine decarboxylase: Loa_02805.

GDP-DDmanHep biosynthesis, sedoheptulose-7P => GDP-DDmanHep (module M01028, partly present)
Step 1: Sedoheptulose 7-phosphate <=> D-glycero-alpha-D-manno-Heptose 7-phosphate (R09769, EC 5.3.1.28). Catalysed by D-sedoheptulose 7-phosphate isomerase: Loa_02906.
Step 2: D-glycero-alpha-D-manno-Heptose 7-phosphate <=> D-glycero-alpha-D-manno-Heptose 1,7-bisphosphate. Reaction R09770. No gene is listed for this step.
Step 3: D-glycero-alpha-D-manno-Heptose 1,7-bisphosphate <=> D-glycero-alpha-D-manno-Heptose 1-phosphate. D-glycero-alpha-D-manno-Heptose 1,7-bisphosphate + H2O <=> D-glycero-alpha-D-manno-Heptose 1-phosphate + Orthophosphate (R09771, EC 3.1.3.83). Catalysed by D-glycero-D-manno-heptose 1,7-bisphosphate phosphatase: Loa_02234.
Step 4: D-glycero-alpha-D-manno-Heptose 1-phosphate <=> GDP-D-glycero-alpha-D-manno-heptose. Reaction R09772. No gene is listed for this step.

Further reactions
* 3-Oxopropanoate <=> 3-Hydroxypropanoate. 3-Hydroxypropanoate + NADP+ <=> 3-Oxopropanoate + NADPH + H+ (R09289, EC 1.1.1.-). Catalysed by 3-hydroxy acid dehydrogenase / malonic semialdehyde reductase: Loa_02425.
* 3-Hydroxypropionyl-CoA <=> Propenoyl-CoA. 3-Hydroxypropionyl-CoA <=> Propenoyl-CoA + H2O (R03045, EC 4.2.1.17). Catalysed by 3-hydroxyacyl-CoA dehydrogenase / enoyl-CoA hydratase / 3-hydroxybutyryl-CoA epimerase: fadB.
* 3-Oxo-OPC8-CoA <=> OPC6-CoA. OPC6-CoA + Acetyl-CoA <=> CoA + 3-Oxo-OPC8-CoA (R07891, EC 2.3.1.16). Catalysed by acetyl-CoA acyltransferase: Loa_01629.
* 3-Oxo-OPC6-CoA <=> OPC4-CoA. OPC4-CoA + Acetyl-CoA <=> CoA + 3-Oxo-OPC6-CoA (R07895, EC 2.3.1.16). Catalysed by acetyl-CoA acyltransferase: Loa_01629.
* 3-Oxo-OPC4-CoA <=> (+)-7-Isojasmonic acid CoA. (+)-7-Isojasmonic acid CoA + Acetyl-CoA <=> CoA + 3-Oxo-OPC4-CoA (R07899, EC 2.3.1.16). Catalysed by acetyl-CoA acyltransferase: Loa_01629.
* Acetoacetyl-CoA <=> (R)-3-Hydroxybutanoyl-CoA. (R)-3-Hydroxybutanoyl-CoA + NADP+ <=> Acetoacetyl-CoA + NADPH + H+ (R01977, EC 1.1.1.36). Catalysed by acetoacetyl-CoA reductase: Loa_00559, phbB (Loa_00560).
* 2-Oxoglutarate <=> L-Glutamate. L-Glutamate + NADP+ + H2O <=> 2-Oxoglutarate + Ammonia + NADPH + H+ (R00248, EC 1.4.1.4). Catalysed by glutamate dehydrogenase (NADP+): Loa_02397.
* D-Erythrose 4-phosphate + Glycerone phosphate <=> Sedoheptulose 1,7-bisphosphate. Sedoheptulose 1,7-bisphosphate <=> Glycerone phosphate + D-Erythrose 4-phosphate (R01829, EC 4.1.2.13). Catalysed by fructose-bisphosphate aldolase, class I: fba.
* 5'-Methylthioadenosine <=> S-Methyl-5-thio-D-ribose 1-phosphate. 5'-Methylthioadenosine + Orthophosphate <=> Adenine + S-Methyl-5-thio-D-ribose 1-phosphate (R01402, EC 2.4.2.28). Catalysed by purine-nucleoside/S-methyl-5'-thioadenosine phosphorylase / adenosine deaminase: Loa_01945.
* Uroporphyrinogen III <=> Precorrin 2. 2 S-Adenosyl-L-methionine + Uroporphyrinogen III <=> 2 S-Adenosyl-L-homocysteine + Precorrin 2 (R03194, EC 2.1.1.107). Catalysed by uroporphyrin-III C-methyltransferase: Loa_00494.
* 5'-Phosphoribosyl-N-formylglycinamide <=> 2-(Formamido)-N1-(5'-phosphoribosyl)acetamidine. ATP + 5'-Phosphoribosyl-N-formylglycinamide + L-Glutamine + H2O <=> ADP + Orthophosphate + 2-(Formamido)-N1-(5'-phosphoribosyl)acetamidine + L-Glutamate (R04463, EC 6.3.5.3). Catalysed by phosphoribosylformylglycinamidine synthase subunit PurQ / glutaminase: Loa_01443.
* 1-(5'-Phosphoribosyl)-5-amino-4-(N-succinocarboxamide)-imidazole <=> 1-(5'-Phosphoribosyl)-5-amino-4-imidazolecarboxamide. 1-(5'-Phosphoribosyl)-5-amino-4-(N-succinocarboxamide)-imidazole <=> Fumarate + 1-(5'-Phosphoribosyl)-5-amino-4-imidazolecarboxamide (R04559, EC 4.3.2.2). Catalysed by adenylosuccinate lyase: Loa_01208.
* 1-(5'-Phosphoribosyl)-5-amino-4-imidazolecarboxamide <=> 1-(5'-Phosphoribosyl)-5-formamido-4-imidazolecarboxamide. 10-Formyltetrahydrofolate + 1-(5'-Phosphoribosyl)-5-amino-4-imidazolecarboxamide <=> Tetrahydrofolate + 1-(5'-Phosphoribosyl)-5-formamido-4-imidazolecarboxamide (R04560, EC 2.1.2.3). Catalysed by phosphoribosylaminoimidazolecarboxamide formyltransferase / IMP cyclohydrolase: Loa_01069.
* 1-(5'-Phosphoribosyl)-5-formamido-4-imidazolecarboxamide <=> IMP. IMP + H2O <=> 1-(5'-Phosphoribosyl)-5-formamido-4-imidazolecarboxamide (R01127, EC 3.5.4.10). Catalysed by phosphoribosylaminoimidazolecarboxamide formyltransferase / IMP cyclohydrolase: Loa_01069.
* trans-Anhydromevalonate 5-phosphate <=> Isopentenyl phosphate. trans-Anhydromevalonate 5-phosphate <=> Isopentenyl phosphate + CO2 (R12895, EC 4.1.1.126). Catalysed by flavin prenyltransferase: Loa_02928.
* Pyruvate <=> (S)-2-Acetolactate. (S)-2-Acetolactate + CO2 <=> 2 Pyruvate (R00226, EC 2.2.1.6). Catalysed by acetolactate synthase I/II/III large subunit: Loa_02230.
* 2-Oxobutanoate <=> (S)-2-Aceto-2-hydroxybutanoate. Pyruvate + 2-Oxobutanoate <=> (S)-2-Aceto-2-hydroxybutanoate + CO2 (R08648, EC 2.2.1.6). Catalysed by acetolactate synthase I/II/III large subunit: Loa_02230.
* 5-Oxopentanoate <=> Glutarate. 5-Oxopentanoate + NAD+ + H2O <=> Glutarate + NADH + H+ (R02401, EC 1.2.1.20). Catalysed by succinate-semialdehyde dehydrogenase / glutarate-semialdehyde dehydrogenase: Loa_01525.
* Glutaryl-CoA <=> Crotonoyl-CoA. Glutaryl-CoA + Electron-transferring flavoprotein <=> Crotonoyl-CoA + Reduced electron-transferring flavoprotein + CO2 (R02488, EC 1.3.8.6). Catalysed by glutaryl-CoA dehydrogenase: Loa_00612.
* 1,4-Dihydroxy-2-naphthoyl-CoA <=> 1,4-Dihydroxy-2-naphthoate. 1,4-Dihydroxy-2-naphthoyl-CoA + H2O <=> 1,4-Dihydroxy-2-naphthoate + CoA (R07262, EC 3.1.2.28). Catalysed by 1,4-dihydroxy-2-naphthoyl-CoA hydrolase: Loa_01404.
* L-2-Aminoadipate 6-semialdehyde <=> L-2-Aminoadipate (R13037). Catalysed by L-aminoadipate-semialdehyde dehydrogenase: Loa_01632.
* 2-Phosphoglycolate <=> Glycolate. 2-Phosphoglycolate + H2O <=> Glycolate + Orthophosphate (R01334, EC 3.1.3.18). Catalysed by phosphoglycolate phosphatase: Loa_00908.
* Uridine <=> alpha-D-Ribose 1-phosphate. Uridine + Orthophosphate <=> Uracil + alpha-D-Ribose 1-phosphate (R01876, EC 2.4.2.3). Catalysed by uridine phosphorylase: Loa_01797, Loa_01798.
* Demethylmenaquinol <=> Menaquinol. Demethylmenaquinol + S-Adenosyl-L-methionine <=> Menaquinol + S-Adenosyl-L-homocysteine (R09736, EC 2.1.1.163). Catalysed by demethylmenaquinone methyltransferase / 2-methoxy-6-polyprenyl-1,4-benzoquinol methylase: Loa_02838.
* 5-Carboxy-2-pentenoyl-CoA <=> (3S)-3-Hydroxyadipyl-CoA. 5-Carboxy-2-pentenoyl-CoA + H2O <=> (3S)-3-Hydroxyadipyl-CoA (R06942, EC 4.2.1.17). Catalysed by 3-hydroxyacyl-CoA dehydrogenase / enoyl-CoA hydratase / 3-hydroxybutyryl-CoA epimerase: fadB.
* (3S)-3-Hydroxyadipyl-CoA <=> 3-Oxoadipyl-CoA. (3S)-3-Hydroxyadipyl-CoA + NAD+ <=> 3-Oxoadipyl-CoA + NADH + H+ (R06941, EC 1.1.1.157, 1.1.1.35). Catalysed by 3-hydroxybutyryl-CoA dehydrogenase: Loa_00744; 3-hydroxyacyl-CoA dehydrogenase / enoyl-CoA hydratase / 3-hydroxybutyryl-CoA epimerase: fadB.
* 3-Oxoadipyl-CoA <=> Succinyl-CoA. Succinyl-CoA + Acetyl-CoA <=> CoA + 3-Oxoadipyl-CoA (R00829, EC 2.3.1.16). Catalysed by acetyl-CoA acyltransferase: Loa_01629.
* Coproporphyrin III <=> Fe-coproporphyrin III. Fe-coproporphyrin III + 2 H+ <=> Coproporphyrin III + Fe2+ (R11329, EC 4.99.1.9). Catalysed by protoporphyrin/coproporphyrin ferrochelatase: Loa_02409.
* L-Formylkynurenine <=> L-Kynurenine. L-Formylkynurenine + H2O <=> Formate + L-Kynurenine (R01959, EC 3.5.1.9). Catalysed by arylformamidase: Loa_00303.
* Oxaloacetate <=> L-Aspartate. L-Aspartate + 2-Oxoglutarate <=> Oxaloacetate + L-Glutamate (R00355, EC 2.6.1.1). Catalysed by aspartate aminotransferase: Loa_02862.
* N-Acetyl-L-glutamate 5-semialdehyde <=> N-Acetylornithine. N-Acetylornithine + 2-Oxoglutarate <=> N-Acetyl-L-glutamate 5-semialdehyde + L-Glutamate (R02283, EC 2.6.1.11). Catalysed by acetylornithine/N-succinyldiaminopimelate aminotransferase: Loa_00099.
* N-Acetyl-L-citrulline <=> L-Citrulline. N-Acetyl-L-citrulline + H2O <=> Acetate + L-Citrulline (R09107, EC 3.5.1.16). Catalysed by acetylornithine deacetylase: argE1 (Loa_01403), argE2 (Loa_01603).
* Anthraniloyl-CoA <=> 2-Methylquinolin-4-ol. Anthraniloyl-CoA + 2 Malonyl-CoA <=> 2-Methylquinolin-4-ol + 3 CO2 + 3 CoA (R12049, EC 2.3.1.-). Catalysed by acyl carrier protein: Loa_00422, Loa_01127, Loa_02611.
* Indoleglycerol phosphate <=> Indole. Indoleglycerol phosphate <=> Indole + D-Glyceraldehyde 3-phosphate (R02340, EC 4.2.1.20). Catalysed by tryptophan synthase alpha chain: Loa_01956; tryptophan synthase beta chain: Loa_01957.
* Acetate <=> Acetyl-CoA. ATP + Acetate + CoA <=> AMP + Diphosphate + Acetyl-CoA (R00235, EC 6.2.1.1). Catalysed by acetyl-CoA synthetase: Loa_02491.
* Thiamin monophosphate <=> Thiamine. Thiamin monophosphate + H2O <=> Thiamine + Orthophosphate (R02135, EC 3.1.3.100). Catalysed by ribosome biogenesis GTPase / thiamine phosphate phosphatase: Loa_00483.
* L-Threonine <=> 2-Oxobutanoate. L-Threonine <=> 2-Oxobutanoate + Ammonia (R00996, EC 4.3.1.19). Catalysed by L-serine/L-threonine ammonia-lyase: Loa_00712.
* L-Cystathionine <=> L-Cysteine. L-Cystathionine + H2O <=> L-Cysteine + Ammonia + 2-Oxobutanoate (R01001, EC 4.4.1.1). Catalysed by cystathionine gamma-lyase: Loa_01894.
* 7,8-Dihydroneopterin 3'-triphosphate <=> 6-Pyruvoyltetrahydropterin. 7,8-Dihydroneopterin 3'-triphosphate <=> 6-Pyruvoyltetrahydropterin + Triphosphate (R04286, EC 4.2.3.12). Catalysed by 6-pyruvoyltetrahydropterin/6-carboxytetrahydropterin synthase: Loa_02933.
* Ammonia <=> L-Glutamine. ATP + L-Glutamate + Ammonia <=> ADP + Orthophosphate + L-Glutamine (R00253, EC 6.3.1.2). Catalysed by glutamine synthetase: glnA (Loa_01614).
* Phosphoenolpyruvate <=> (2R)-O-Phospho-3-sulfolactate. (2R)-O-Phospho-3-sulfolactate <=> Sulfite + Phosphoenolpyruvate (R07476, EC 4.4.1.19). Catalysed by phosphosulfolactate synthase: Loa_02096.
* (2R)-3-Sulfolactate <=> 3-Sulfopyruvate. (2R)-3-Sulfolactate + NAD+ <=> 3-Sulfopyruvate + NADH + H+ (R07136, EC 1.1.1.37). Catalysed by malate dehydrogenase: mdh.
* N-Acetylornithine <=> L-Ornithine. N-Acetylornithine + H2O <=> Acetate + L-Ornithine (R00669, EC 3.5.1.16). Catalysed by acetylornithine deacetylase: argE1, argE2.
* Sedoheptulose 7-phosphate <=> D-glycero-beta-D-manno-Heptose 7-phosphate (R05645, EC 5.3.1.28). Catalysed by D-sedoheptulose 7-phosphate isomerase: Loa_02906.
* D-glycero-beta-D-manno-Heptose 1,7-bisphosphate <=> D-glycero-beta-D-manno-Heptose 1-phosphate. D-glycero-beta-D-manno-Heptose 1,7-bisphosphate + H2O <=> D-glycero-beta-D-manno-Heptose 1-phosphate + Orthophosphate (R05647, EC 3.1.3.82). Catalysed by D-glycero-D-manno-heptose 1,7-bisphosphate phosphatase: Loa_02234.
* 3-Oxopropanoate <=> Acetyl-CoA. 3-Oxopropanoate + CoA + NAD+ <=> Acetyl-CoA + CO2 + NADH + H+ (R00705, EC 1.2.1.18, 1.2.1.27). Catalysed by malonate-semialdehyde dehydrogenase (acetylating) / methylmalonate-semialdehyde dehydrogenase: Loa_00158.
* 3-Oxopropanoate <=> Acetyl-CoA. 3-Oxopropanoate + CoA + NADP+ <=> Acetyl-CoA + CO2 + NADPH + H+ (R00706, EC 1.2.1.18). Catalysed by malonate-semialdehyde dehydrogenase (acetylating) / methylmalonate-semialdehyde dehydrogenase: Loa_00158.
* 5-Carboxymethyl-2-hydroxymuconate <=> 5-Carboxy-2-oxohept-3-enedioate (R04379, EC 5.3.3.10). Catalysed by 5-carboxymethyl-2-hydroxymuconate isomerase: Loa_02011.
* L-Serine <=> Pyruvate. L-Serine <=> Pyruvate + Ammonia (R00220, EC 4.3.1.17, 4.3.1.19). Catalysed by L-serine dehydratase: Loa_01143; L-serine/L-threonine ammonia-lyase: Loa_00712.
* 8-Amino-7-(carboxyamino)nonanoate <=> Dethiobiotin. 8-Amino-7-(carboxyamino)nonanoate + ATP <=> Dethiobiotin + ADP + Orthophosphate (R12934, EC 6.3.3.3). Catalysed by dethiobiotin synthetase: Loa_01851.
* CDP-4-dehydro-6-deoxy-D-glucose <=> CDP-4-dehydro-3,6-dideoxy-D-glucose. CDP-4-dehydro-3,6-dideoxy-D-glucose + NAD+ + H2O <=> CDP-4-dehydro-6-deoxy-D-glucose + NADH + H+ (R03391, EC 1.17.1.1). Catalysed by CDP-4-dehydro-6-deoxyglucose reductase, E3: Loa_02816.
* CDP-4-dehydro-6-deoxy-D-glucose <=> CDP-4-dehydro-3,6-dideoxy-D-glucose. CDP-4-dehydro-3,6-dideoxy-D-glucose + NADP+ + H2O <=> CDP-4-dehydro-6-deoxy-D-glucose + NADPH + H+ (R03392, EC 1.17.1.1). Catalysed by CDP-4-dehydro-6-deoxyglucose reductase, E3: Loa_02816.
* GDP-4-dehydro-6-deoxy-D-mannose <=> GDP-4-amino-4,6-dideoxy-alpha-D-mannose. GDP-4-amino-4,6-dideoxy-alpha-D-mannose + 2-Oxoglutarate <=> GDP-4-dehydro-6-deoxy-D-mannose + L-Glutamate (R10460, EC 2.6.1.102). Catalysed by perosamine synthetase: Loa_00041.
* 1D-myo-Inositol 3-phosphate <=> myo-Inositol. 1D-myo-Inositol 3-phosphate + H2O <=> myo-Inositol + Orthophosphate (R01187, EC 3.1.3.25). Catalysed by myo-inositol-1(or 4)-monophosphatase: Loa_02135.
* N-Acetylputrescine <=> N4-Acetylaminobutanal. N-Acetylputrescine + H2O + Oxygen <=> N4-Acetylaminobutanal + Ammonia + Hydrogen peroxide (R04025, EC 1.4.3.4). Catalysed by monoamine oxidase: Loa_00117.
* (S)-Malate <=> Pyruvate + CO2. (S)-Malate + NADP+ <=> Pyruvate + CO2 + NADPH + H+ (R00216, EC 1.1.1.40). Catalysed by malate dehydrogenase (oxaloacetate-decarboxylating)(NADP+): mez2 (Loa_02452).
* UDP-alpha-D-galactose <=> UDP-glucose. UDP-glucose <=> UDP-alpha-D-galactose (R00291, EC 5.1.3.2). Catalysed by UDP-glucose 4-epimerase: Loa_00055, Loa_01003.
* 1-Acyl-sn-glycerol 3-phosphate <=> Phosphatidate. Phosphatidate + CoA <=> 1-Acyl-sn-glycerol 3-phosphate + Acyl-CoA (R02241, EC 2.3.1.51). Catalysed by 1-acyl-sn-glycerol-3-phosphate acyltransferase: Loa_00555.
* (S)-1-Pyrroline-5-carboxylate <=> L-Proline. L-Proline + NAD+ <=> (S)-1-Pyrroline-5-carboxylate + NADH + H+ (R01248, EC 1.5.1.2). Catalysed by pyrroline-5-carboxylate reductase: Loa_00856.
* UDP-N-acetyl-D-galactosamine <=> UDP-N-acetyl-D-galactosaminuronic acid. UDP-N-acetyl-D-galactosamine + 2 NAD+ + H2O <=> UDP-N-acetyl-D-galactosaminuronic acid + 2 NADH + 2 H+ (R06894, EC 1.1.1.-). Catalysed by UDP-N-acetyl-D-glucosamine/UDP-N-acetyl-D-galactosamine dehydrogenase: Loa_01001.
* dTDP-4-amino-4,6-dideoxy-D-glucose <=> dTDP-4-acetamido-4,6-dideoxy-D-glucose. Acetyl-CoA + dTDP-4-amino-4,6-dideoxy-D-glucose <=> CoA + dTDP-4-acetamido-4,6-dideoxy-D-glucose (R10174, EC 2.3.1.209). Catalysed by dTDP-4-amino-4,6-dideoxy-D-glucose acyltransferase: Loa_02079.
* 3-Phosphonooxypyruvate <=> O-Phospho-L-serine. O-Phospho-L-serine + 2-Oxoglutarate <=> 3-Phosphonooxypyruvate + L-Glutamate (R04173, EC 2.6.1.52). Catalysed by phosphoserine aminotransferase: serC.
* Phenylpyruvate <=> L-Phenylalanine. L-Phenylalanine + 2-Oxoglutarate <=> Phenylpyruvate + L-Glutamate (R00694, EC 2.6.1.1, 2.6.1.9). Catalysed by aspartate aminotransferase: Loa_02862; histidinol-phosphate aminotransferase: Loa_01063, Loa_01076.
* Succinate semialdehyde <=> Succinate. Succinate semialdehyde + NAD+ + H2O <=> Succinate + NADH + H+ (R00713, EC 1.2.1.16). Catalysed by succinate-semialdehyde dehydrogenase / glutarate-semialdehyde dehydrogenase: Loa_01525.
* Succinate semialdehyde <=> Succinate. Succinate semialdehyde + NADP+ + H2O <=> Succinate + NADPH + H+ (R00714, EC 1.2.1.16, 1.2.1.79). Catalysed by succinate-semialdehyde dehydrogenase / glutarate-semialdehyde dehydrogenase: Loa_01525.
* UDP-glucose <=> UDP-6-sulfoquinovose. UDP-glucose + Sulfite <=> UDP-6-sulfoquinovose + H2O (R05775, EC 3.13.1.1). Catalysed by UDP-sulfoquinovose synthase: Loa_00052.
* O-Acetyl-L-serine + Hydrogen sulfide <=> L-Cysteine. O-Acetyl-L-serine + Hydrogen sulfide <=> L-Cysteine + Acetate (R00897, EC 2.5.1.47). Catalysed by cysteine synthase: Loa_00120.
* D-Glucose 1-phosphate <=> D-Glucose 6-phosphate (R08639, EC 5.4.2.2). Catalysed by phosphomannomutase / phosphoglucomutase: Loa_00702.
* UDP-N-acetyl-alpha-D-glucosamine <=> UDP-N-acetyl-D-mannosamine (R00420, EC 5.1.3.14). Catalysed by UDP-N-acetylglucosamine 2-epimerase (non-hydrolysing): Loa_01325.
* Hexadecanoic acid <=> Palmitoyl-CoA. ATP + Hexadecanoic acid + CoA <=> AMP + Palmitoyl-CoA + Diphosphate (R01280, EC 6.2.1.3). Catalysed by long-chain-fatty-acid---CoA ligase: Loa_01182, Loa_01548.
* Ubiquinone + NADH + H+ => Ubiquinol + NAD+. Ubiquinone + NADH + H+ + 4 H+ <=> Ubiquinol + NAD+ + 4 H+ (R11945, EC 7.1.1.2). Catalysed by NADH-quinone oxidoreductase subunit A: nuoA (Loa_02729); NADH-quinone oxidoreductase subunit B: Loa_02728; NADH-quinone oxidoreductase subunit C: Loa_02727; NADH-quinone oxidoreductase subunit D: Loa_02726; NADH-quinone oxidoreductase subunit E: Loa_02725; NADH-quinone oxidoreductase subunit F: Loa_02723; NADH-quinone oxidoreductase subunit G: Loa_02722; NADH-quinone oxidoreductase subunit H: Loa_02720; NADH-quinone oxidoreductase subunit I: Loa_02719; NADH-quinone oxidoreductase subunit J: Loa_02718; NADH-quinone oxidoreductase subunit K: Loa_02717; NADH-quinone oxidoreductase subunit L: Loa_02716; NADH-quinone oxidoreductase subunit M: Loa_02715; NADH-quinone oxidoreductase subunit N: Loa_02713.
* D-Ribose 5-phosphate <=> 5-Phospho-alpha-D-ribose 1-diphosphate. ATP + D-Ribose 5-phosphate <=> AMP + 5-Phospho-alpha-D-ribose 1-diphosphate (R01049, EC 2.7.6.1). Catalysed by ribose-phosphate pyrophosphokinase: Loa_00548, Loa_01301.
* 2-Oxoadipate <=> Glutaryl-CoA. 2-Oxoadipate + CoA + NAD+ <=> Glutaryl-CoA + CO2 + NADH + H+ (R01933, EC 1.2.1.-). Catalysed by dihydrolipoyl dehydrogenase: Loa_01811, Loa_02511; 2-oxoglutarate dehydrogenase E2 component (dihydrolipoamide succinyltransferase): sucB.
* Malonyl-[acyl-carrier protein] + Hexadecanoyl-[acp] <=> 3-Oxostearoyl-[acp]. Hexadecanoyl-[acp] + Malonyl-[acyl-carrier protein] <=> 3-Oxostearoyl-[acp] + Acyl-carrier protein + CO2 (R07762, EC 2.3.1.179, 2.3.1.41). Catalysed by 3-oxoacyl-[acyl-carrier-protein] synthase I: Loa_00426; 3-oxoacyl-[acyl-carrier-protein] synthase II: Loa_00127, Loa_00425, Loa_00747, Loa_01128.
* 3-Oxostearoyl-[acp] <=> (3R)-3-Hydroxyoctadecanoyl-[acyl-carrier protein]. 3-Oxostearoyl-[acp] + NADPH + H+ <=> (3R)-3-Hydroxyoctadecanoyl-[acyl-carrier protein] + NADP+ (R07763, EC 1.1.1.100). Catalysed by 3-oxoacyl-[acyl-carrier protein] reductase: Loa_01126.
* (3R)-3-Hydroxyoctadecanoyl-[acyl-carrier protein] <=> (2E)-Octadecenoyl-[acp]. (3R)-3-Hydroxyoctadecanoyl-[acyl-carrier protein] <=> (2E)-Octadecenoyl-[acp] + H2O (R07764, EC 2.3.1.-, 4.2.1.-). Catalysed by 3-hydroxyacyl-[acyl-carrier-protein] dehydratase: fabZ.
* (2E)-Octadecenoyl-[acp] <=> Octadecanoyl-[acyl-carrier protein]. (2E)-Octadecenoyl-[acp] + NADH + H+ <=> Octadecanoyl-[acyl-carrier protein] + NAD+ (R07765, EC 1.3.1.9). Catalysed by enoyl-[acyl-carrier protein] reductase I: Loa_00886.
* CoA <=> Acyl-carrier protein. CoA + Apo-[acyl-carrier protein] <=> Adenosine 3',5'-bisphosphate + Acyl-carrier protein (R01625, EC 2.7.8.-). Catalysed by 4'-phosphopantetheinyl transferase: Loa_01099.
